AGORA2 Salmonella enterica subsp enterica serovar Enteritidis str CDC 2010K 1580, a genome-scale metabolic model of Salmonella enterica subsp enterica serovar Enteritidis str CDC 2010K 1580: subsystems with one or two reactions

1. 3-Hydroxypropionyl-CoA hydro-lyase
   3-hydroxypropanoyl-CoA(4-) ⇌ H2O + acryloyl-CoA(4-)  (cytosol)
   Genes: SEEE1580_RS41435 or SEEE1580_RS31915
Subsystem: Carbon fixation pathways in prokaryotes

1. 2 aminoethylphosphonate pyruvate transaminase, EC 2.6.1.37
   (2-Aminoethyl)phosphonate + Pyruvate → L-alanine + Phosphonoacetaldehyde  (cytosol)
   Genes: SEEE1580_RS29270
Subsystem: Phosphonate and phosphinate metabolism

1. Acylamide aminohydrolase, EC 3.5.1.4
   Benzamide + H2O → benzoate + Ammonium  (cytosol)
   Genes: SEEE1580_RS28650 or SEEE1580_RS30200
Subsystem: Aminobenzoate degradation

1. Benzamide diffusion extracellular to periplasm
   Benzamide [extracellular space] ⇌ Benzamide [periplasm]
Subsystem: Transport, extracellular

1. isochorismatase, EC 3.3.2.1
   H2O + Isochorismate → 2,3-Dihydro-2,3-dihydroxybenzoate + Pyruvate  (cytosol)
   Genes: SEEE1580_RS30035
2. 2,3-dihydro-2,3-dihydroxybenzoate dehydrogenase, EC 1.3.1.28
   2,3-Dihydro-2,3-dihydroxybenzoate + NAD+ ⇌ 2,3-Dihydroxybenzoate + H+ + NADH  (cytosol)
   Genes: SEEE1580_RS30040
Subsystem: Biosynthesis of siderophore group nonribosomal peptides

1. Glucose-1-Phosphate Thymidylyltransferase, EC 2.7.7.24
   dTTP + D-Glucose 1-phosphate + H+ → dTDP-glucose(2-) + Diphosphate  (cytosol)
   Genes: SEEE1580_RS27835 or SEEE1580_RS41715
2. DTDPglucose 4, 6-Dehydratase, EC 4.2.1.46
   dTDP-glucose(2-) → dTDP-4-dehydro-6-deoxy-alpha-D-glucose(2-) + H2O  (cytosol)
   Genes: SEEE1580_RS27825 or SEEE1580_RS41720 or SEEE1580_RS27870
Subsystem: Nucleotide sugar metabolism

1. glutamyl-tRNA reductase, EC 1.2.1.70
   L-Glutamyl-tRNA(Glu) + H+ + NADPH → L-Glutamate 1-semialdehyde + NADP+ + tRNA (Glu)  (cytosol)
   Genes: SEEE1580_RS35370
2. Glutamyl-tRNA synthetase, EC 6.1.1.17
   ATP + L-glutamate + tRNA (Glu) → AMP + L-Glutamyl-tRNA(Glu) + Diphosphate  (cytosol)
   Genes: SEEE1580_RS32075
Subsystem: tRNA Charging

1. Carboxylic Acid Dissociation, EC 4.2.1.1
   CO2 + H2O ⇌ H+ + Bicarbonate  (cytosol)
   Genes: SEEE1580_RS26760 or SEEE1580_RS24305
Subsystem: Miscellaneous

1. Isopentenyl-Diphosphate D-Isomerase, EC 5.3.3.2
   Isopentenyl diphosphate ⇌ Dimethylallyl diphosphate  (cytosol)
   Genes: SEEE1580_RS44150
Subsystem: Squalene and cholesterol synthesis

1. phosphonoacetaldehyde hydrolase, EC 3.11.1.1
   H2O + Phosphonoacetaldehyde → Acetaldehyde + phosphate  (cytosol)
   Genes: SEEE1580_RS29275
Subsystem: Aminophosphonate metabolism

1. Inorganic Diphosphatase, EC 3.6.1.1
   H2O + Diphosphate → H+ + 2 phosphate  (cytosol)
   Genes: SEEE1580_RS40360
Subsystem: Oxidative phosphorylation

1. RE1944, EC 2.3.1.65
   ATP + Lipoate ⇌ lipoyl-AMP(1-) + Diphosphate  (cytosol)
   Genes: SEEE1580_RS30845 or SEEE1580_RS30840
Subsystem: Lipoate metabolism

1. Selenophosphate Synthase, EC 2.7.9.3
   ATP + H2O + Selenide → AMP + phosphate + Selenophosphate  (cytosol)
   Genes: SEEE1580_RS32935
Subsystem: Selenoamino acid metabolism

1. Acetyl-CoA:acetoacetyl-CoA transferase, alpha subunit (EC 2.8.3.8), EC 2.8.3.-
   Naphthyl-2-methyl-succinic acid + Succinyl-CoA ⇌ Naphthyl-2-methyl-succinyl-CoA + Succinate  (cytosol)
   Genes: SEEE1580_RS33220 and SEEE1580_RS33220
Subsystem: Naphthalene degradation